Path2Models BMID000000140234: Galactose metabolism
Organism: Variovorax paradoxus (strain S110)
14 reactions and 12 genes.
The model assigns no subsystems; reactions are grouped by the KEGG pathway of their KEGG reaction, so a group may be only a fragment of its pathway. Arrows are two-way because the pipeline did not curate directions.

1. alpha-D-Glucose 1-phosphate 1,6-phosphomutase (MNXR34277_i), EC 5.4.2.10, 5.4.2.2, 5.4.2.5, 5.4.2.6, 5.4.2.8
   alpha-D-glucose 6-phosphate(2-) <=> alpha-D-glucose 1-phosphate(2-)  (intracellular)
   Genes: Vapar_2943
   KEGG R00959

2. UTP:alpha-D-glucose-1-phosphate uridylyltransferase (MNXR37123_i), EC 2.7.7.9
   H(+) + diphosphate(3-) + UDP-D-glucose(2-) <=> H(+) + UTP (3-) + alpha-D-glucose 1-phosphate(2-)  (intracellular)
   Genes: Vapar_1299
   KEGG R00289

3. UTP:D-Tagatose 6-phosphate 1-phosphotransferase (MNXR59464_i), EC 2.7.1.11
   2 H(+) + D-tagatose 1,6-bisphosphate + UDP <=> UTP (3-) + D-tagatofuranose 6-phosphate(2-)  (intracellular)
   Genes: Vapar_0440
   KEGG R03238

4. ATP:D-tagatose-6-phosphate 1-phosphotransferase (MNXR4173_i), EC 2.7.1.11, 2.7.1.144, 2.7.1.145, 2.7.1.56
   H(+) + D-tagatose 1,6-bisphosphate + ADP <=> ATP + D-tagatofuranose 6-phosphate(2-)  (intracellular)
   Genes: Vapar_0440
   KEGG R03236

5. CTP:D-Tagatose 6-phosphate 1-phosphotransferase (MNXR59463_i), EC 2.7.1.11
   2 H(+) + D-tagatose 1,6-bisphosphate + CDP <=> CTP(3-) + D-tagatofuranose 6-phosphate(2-)  (intracellular)
   Genes: Vapar_0440
   KEGG R03237

6. ITP:D-Tagatose 6-phosphate 1-phosphotransferase (MNXR59465_i), EC 2.7.1.11
   2 H(+) + D-tagatose 1,6-bisphosphate + IDP <=> ITP(3-) + D-tagatofuranose 6-phosphate(2-)  (intracellular)
   Genes: Vapar_0440
   KEGG R03239

7. ATP:alpha-D-glucose 6-phosphotransferase (MNXR14890_i), EC 2.7.1.1, 2.7.1.2
   H(+) + alpha-D-glucose 6-phosphate(2-) + ADP <=> ATP + alpha-D-glucose  (intracellular)
   Genes: Vapar_0982
   KEGG R01786

8. alpha-D-Glucose 6-phosphate phosphohydrolase (MNXR14892_i), EC 3.1.3.9
   H2O + alpha-D-glucose 6-phosphate(2-) <=> phosphate + alpha-D-glucose  (intracellular)
   Genes: Vapar_0982
   KEGG R01788

9. 2-dehydro-3-deoxy-D-galactonate-6-phosphate D-glyceraldehyde-3-phosphate-lyase (pyruvate-forming) (MNXR33277_i), EC 4.1.2.21
   pyruvate + D-glyceraldehyde 3-phosphate <=> 6-phosphonato-2-dehydro-3-deoxy-D-galactate(3-)  (intracellular)
   Genes: Vapar_3691
   KEGG R01064

10. ATP:2-dehydro-3-deoxy-galactonokinase (MNXR33792_i), EC 2.7.1.58
   H(+) + ADP + 6-phosphonato-2-dehydro-3-deoxy-D-galactate(3-) <=> 2-dehydro-3-deoxy-D-galactonate + ATP  (intracellular)
   Genes: Vapar_3690 or Vapar_6031
   KEGG R03387

11. D-Galactonate hydro-lyase (MNXR2500_i), EC 4.2.1.6
   D-galactonate <=> 2-dehydro-3-deoxy-D-galactonate + H2O  (intracellular)
   Genes: Vapar_5329
   KEGG R03033

12. sucrose glucohydrolase (MNXR55928_i), EC 3.2.1.10, 3.2.1.20, 3.2.1.26, 3.2.1.48
   sucrose + H2O <=> beta-D-fructofuranose + D-glucopyranose  (intracellular)
   Genes: Vapar_0416 or Vapar_1969
   KEGG R00801, R06087

13. UDP-glucose 4-epimerase (MNXR55998_i), EC 5.1.3.2
   UDP-D-glucose(2-) <=> UDP-alpha-D-galactose  (intracellular)
   Genes: Vapar_0776
   KEGG R00291

14. D-Galactose:oxygen 6-oxidoreductase (MNXR35564_i), EC 1.1.3.9
   H2O + dioxygen + D-galactopyranose <=> H(+) + D-galactonate + hydrogen peroxide  (intracellular)
   Genes: Vapar_2327
   KEGG R01098